One subsystem of reduced_model_S20 (LewisLabUCSD/iCHO3K), a genome-scale metabolic model of an organism or community that the file does not name: 10 reactions and 5 genes.

reaction | equation | compartment | EC | gene rule | PMID
hypothetical enyme | h2o + pyridoxamine 5'-phosphate -> phosphate + pyridoxamine | cytosol | 3.1.3.74 | Phospho2 or Pdxp | -
pyridoxamine kinase | atp c10h12n5o13p3 + pyridoxamine -> proton + adp c10h12n5o10p2 + pyridoxamine 5'-phosphate | cytosol | 2.7.1.35 | Pdxk or LOC100751202 | -
pyridoxamine 5'-phosphate oxidase | h2o + o2 + pyridoxamine 5'-phosphate <-> ammonium + hydrogen peroxide + pyridoxal 5'-phosphate | cytosol | - | Pnpo | -
pyridoxine 5'-phosphate oxidase | o2 + pyridoxine 5'-phosphate <-> hydrogen peroxide + pyridoxal 5'-phosphate | cytosol | - | Pnpo | -
Pyridoxal 5-phosphate phosphatase | h2o + pyridoxal 5'-phosphate -> phosphate + pyridoxal | cytosol | 3.1.3.74 | Phospho2 or Pdxp | -
pyridoxal kinase | atp c10h12n5o13p3 + pyridoxal -> proton + adp c10h12n5o10p2 + pyridoxal 5'-phosphate | cytosol | 2.7.1.35 | Pdxk or LOC100751202 | -
4-Methyl-2-oxopentanoate:lipoamide oxidoreductase(decarboxylating and acceptor-2-methylpropanoylating) | h2o + o2 + pyridoxamine -> ammonium + hydrogen peroxide + pyridoxal | cytosol | - | Pnpo | -
Pyridoxine 5-phosphate phosphatase | h2o + pyridoxine 5'-phosphate -> phosphate + pyridoxine | cytosol | 3.1.3.74 | Phospho2 or Pdxp | -
pyridoxine kinase | atp c10h12n5o13p3 + pyridoxine -> proton + adp c10h12n5o10p2 + pyridoxine 5'-phosphate | cytosol | 2.7.1.35 | Pdxk or LOC100751202 | -
pyridoxine oxidase | o2 + pyridoxine -> hydrogen peroxide + pyridoxal | cytosol | - | Pnpo | -

Genes: Phospho2, Pdxp, Pnpo, Pdxk, LOC100751202

Subsystem: VITAMIN B6 METABOLISM